One subsystem of EMBL GEMs Selenomonas ruminantium WCT3, a genome-scale metabolic model of Selenomonas ruminantium WCT3: 3 reactions and 2 genes.
The model file names no subsystems; reactions are grouped by the subsystem or pathway that their identifiers have in BiGG, VMH, KEGG or MetaCyc, so a group may be only a fragment of its pathway.

reaction | equation | compartment | EC | gene rule | PMID
HPA permease | H+ [periplasm] + 3 Hydroxyphenylacetic acid [periplasm] -> H+ [cytosol] + 3 Hydroxyphenylacetic acid [cytosol] | several | - | WP_074515573.1 | -
HPA monooxygenase | H+ + NADH + O2 + 3 Hydroxyphenylacetic acid -> H2O + NAD+ + 3-4-Dihydroxyphenylacetate | cytosol | 1.14.14.9 | - | -
Phenylacetic acid transport via outer membrane porin | Phenylacetic acid [extracellular space] <-> Phenylacetic acid [periplasm] | several | - | WP_074514150.1 | -

Subsystem: Aromatic Acid Breakdown